Reactions with no subsystem in an organism or community that the file does not name (part 4 of 4)
Subsystem of A. nidulans genome-scale model (desmondlun/MOST), a genome-scale metabolic model of an organism or community that the file does not name. It holds 1102 reactions.

789. UDPglucose 4-epimerase (327), EC 5.1.3.2
   UDP-galactose <-> UDP-glucose  (cytoplasm)

790. UDPglucose 4-epimerase (328), EC 5.1.3.2
   UDP-galactose <-> UDP-glucose  (cytoplasm)

791. UDPglucose 4-epimerase (329), EC 5.1.3.2
   UDP-galactose <-> UDP-glucose  (cytoplasm)

792. UTP-glucose-1-phosphate uridylyltransferase (330), EC 2.7.7.9
   UDP-glucose + Pyrophosphate <-> UTP + alpha-D-Glucose 1-phosphate  (cytoplasm)

793. Phosphoglucomutase (331), EC 5.4.2.2
   alpha-D-Glucose 6-phosphate <-> alpha-D-Glucose 1-phosphate  (cytoplasm)

794. UDP-glucose-hexose-1-phosphate uridylyltransferase (332), EC 2.7.7.12
   UDP-glucose + alpha-D-Galactose 1-phosphate <-> UDP-galactose + alpha-D-Glucose 1-phosphate  (cytoplasm)

795. CTP synthase (784), EC 6.3.4.2
   UTP + NH3 + ATP -> Orthophosphate + CTP + ADP  (cytoplasm)

796. Nucleoside-diphosphate kinase (808), EC 2.7.4.6
   UDP + ATP <-> UTP + ADP  (cytoplasm)

797. Mevalonate kinase (1001), EC 2.7.1.36
   UTP + (R)-Mevalonate -> UDP + (R)-5-Phosphomevalonate  (cytoplasm)

798. alpha,alpha-Trehalose-phosphate synthase (UDP-forming) (370), EC 2.4.1.15
   UDP-glucose + alpha-D-Glucose 6-phosphate -> UDP + alpha,alpha-Trehalose 6-phosphate  (cytoplasm)

799. Trehalose-phosphatase (373), EC 3.1.3.12
   alpha,alpha-Trehalose 6-phosphate + H2O -> alpha,alpha-Trehalose + Orthophosphate  (cytoplasm)

800. alpha,alpha-Trehalase (375), EC 3.2.1.28
   alpha,alpha-Trehalose + H2O -> 2 D-Glucose  (cytoplasm)

801. Non enzymatic reaction (2)
   D-Glucose <-> 0.33333 alpha-D-Glucose + 0.66667 beta-D-Glucose  (cytoplasm)

802. Aldose 1-epimerase (3), EC 5.1.3.3
   alpha-D-Glucose <-> beta-D-Glucose  (cytoplasm)

803. Aldose 1-epimerase (4), EC 5.1.3.3
   alpha-D-Glucose <-> beta-D-Glucose  (cytoplasm)

804. Aldose 1-epimerase (5), EC 5.1.3.3
   alpha-D-Glucose <-> beta-D-Glucose  (cytoplasm)

805. Glucokinase (9), EC 2.7.1.2
   beta-D-Glucose + ATP -> beta-D-Glucose 6-phosphate + ADP  (cytoplasm)

806. Glucose-6-phosphatase (13), EC 3.1.3.9
   H2O + beta-D-Glucose 6-phosphate -> Orthophosphate + beta-D-Glucose  (cytoplasm)

807. Glucokinase (10), EC 2.7.1.2
   beta-D-Glucose + ATP -> beta-D-Glucose 6-phosphate + ADP  (cytoplasm)

808. Glucose-6-phosphate isomerase (16), EC 5.3.1.9
   alpha-D-Glucose 6-phosphate <-> beta-D-Glucose 6-phosphate  (cytoplasm)

809. Glucokinase (11), EC 2.7.1.2
   beta-D-Glucose + ATP -> beta-D-Glucose 6-phosphate + ADP  (cytoplasm)

810. Hexokinase (6), EC 2.7.1.1
   alpha-D-Glucose + ATP -> alpha-D-Glucose 6-phosphate + ADP  (cytoplasm)

811. Glucose-6-phosphatase (12), EC 3.1.3.9
   H2O + alpha-D-Glucose 6-phosphate -> Orthophosphate + alpha-D-Glucose  (cytoplasm)

812. Hexokinase (7), EC 2.7.1.1
   alpha-D-Glucose + ATP -> alpha-D-Glucose 6-phosphate + ADP  (cytoplasm)

813. alpha,alpha-Trehalose-phosphate synthase (UDP-forming) (371), EC 2.4.1.15
   UDP-glucose + alpha-D-Glucose 6-phosphate -> UDP + alpha,alpha-Trehalose 6-phosphate  (cytoplasm)

814. Trehalose-phosphatase (374), EC 3.1.3.12
   alpha,alpha-Trehalose 6-phosphate + H2O -> alpha,alpha-Trehalose + Orthophosphate  (cytoplasm)

815. alpha,alpha-Trehalase (376), EC 3.2.1.28
   alpha,alpha-Trehalose + H2O -> 2 D-Glucose  (cytoplasm)

816. alpha,alpha-Trehalose-phosphate synthase (UDP-forming) (372), EC 2.4.1.15
   UDP-glucose + alpha-D-Glucose 6-phosphate -> UDP + alpha,alpha-Trehalose 6-phosphate  (cytoplasm)

817. Myo-inositol-1-phosphate synthase (957), EC 5.5.1.4
   alpha-D-Glucose 6-phosphate -> 1L-myo-Inositol 1-phosphate  (cytoplasm)

818. Myo-inositol-1(or 4)-monophosphatase (958), EC 3.1.3.25
   1L-myo-Inositol 1-phosphate -> Orthophosphate + myo-Inositol  (cytoplasm)

819. Hexokinase (8), EC 2.7.1.1
   alpha-D-Glucose + ATP -> alpha-D-Glucose 6-phosphate + ADP  (cytoplasm)

820. 1,3-beta-Glucan synthase (397), EC 2.4.1.34
   UDP-glucose -> UDP + 1,3-beta-D-Glucan  (cytoplasm)

821. 1,3-beta-Glucan synthase (398), EC 2.4.1.34
   UDP-glucose -> UDP + 1,3-beta-D-Glucan  (cytoplasm)

822. Glycogen (starch) synthase (428), EC 2.4.1.11
   UDP-glucose -> UDP + Glycogen  (cytoplasm)

823. Phosphorylase (429), EC 2.4.1.1
   Orthophosphate + Glycogen -> alpha-D-Glucose 1-phosphate  (cytoplasm)

824. alpha-Galactosidase (334), EC 3.2.1.22
   Melibiose -> alpha-D-Glucose + D-Galactose  (cytoplasm)

825. alpha-Galactosidase (335), EC 3.2.1.22
   Melibiose -> alpha-D-Glucose + D-Galactose  (cytoplasm)

826. alpha-Galactosidase (336), EC 3.2.1.22
   Melibiose -> alpha-D-Glucose + D-Galactose  (cytoplasm)

827. Galactonate dehydratase (340), EC 4.2.1.6
   D-Galactonate <-> H2O + 2-Dehydro-3-deoxy-D-galactonate  (cytoplasm)

828. Galactonate dehydratase (341), EC 4.2.1.6
   D-Galactonate <-> H2O + 2-Dehydro-3-deoxy-D-galactonate  (cytoplasm)

829. Hexokinase (345), EC 2.7.1.1
   D-Mannose + ATP -> D-Mannose 6-phosphate + ADP  (cytoplasm)

830. Phosphomannomutase (364), EC 5.4.2.8
   alpha-D-Mannose 1-phosphate <-> D-Mannose 6-phosphate  (cytoplasm)

831. Hexokinase (346), EC 2.7.1.1
   D-Mannose + ATP -> D-Mannose 6-phosphate + ADP  (cytoplasm)

832. Hexokinase (347), EC 2.7.1.1
   D-Mannose + ATP -> D-Mannose 6-phosphate + ADP  (cytoplasm)

833. Mannose-1-phosphate guanylyltransferase (365), EC 2.7.7.13
   alpha-D-Mannose 1-phosphate + GTP -> Pyrophosphate + GDPmannose  (cytoplasm)

834. alpha-Glucosidase (377), EC 3.2.1.20
   Maltose + H2O -> 2 alpha-D-Glucose  (cytoplasm)

835. alpha-Glucosidase (378), EC 3.2.1.20
   Maltose + H2O -> 2 alpha-D-Glucose  (cytoplasm)

836. alpha-Glucosidase (379), EC 3.2.1.20
   Maltose + H2O -> 2 alpha-D-Glucose  (cytoplasm)

837. alpha-Glucosidase (380), EC 3.2.1.20
   Maltose + H2O -> 2 alpha-D-Glucose  (cytoplasm)

838. alpha-Glucosidase (381), EC 3.2.1.20
   Maltose + H2O -> 2 alpha-D-Glucose  (cytoplasm)

839. alpha-Glucosidase (382), EC 3.2.1.20
   Maltose + H2O -> 2 alpha-D-Glucose  (cytoplasm)

840. alpha-Glucosidase (383), EC 3.2.1.20
   Maltose + H2O -> 2 alpha-D-Glucose  (extracellular)

841. Non enzymatic reaction (1)
   D-Glucose <-> 0.33333 alpha-D-Glucose + 0.66667 beta-D-Glucose  (extracellular)

842. Glucose oxidase (299), EC 1.1.3.4
   Oxygen + beta-D-Glucose <-> Hydrogen peroxide + D-Glucono-1,5-lactone  (extracellular)

843. Glucose oxidase (300), EC 1.1.3.4
   Oxygen + beta-D-Glucose <-> Hydrogen peroxide + D-Glucono-1,5-lactone  (extracellular)

844. Gluconolactonase (301), EC 3.1.1.17
   H2O + D-Glucono-1,5-lactone -> D-Gluconate  (extracellular)

845. alpha-Glucosidase (384), EC 3.2.1.20
   Maltose + H2O -> 2 alpha-D-Glucose  (extracellular)

846. alpha-Glucosidase (385), EC 3.2.1.20
   Maltose + H2O -> 2 alpha-D-Glucose  (extracellular)

847. alpha-Glucosidase (386), EC 3.2.1.20
   Maltose + H2O -> 2 alpha-D-Glucose  (extracellular)

848. alpha-Glucosidase (387), EC 3.2.1.20
   Maltose + H2O -> 2 alpha-D-Glucose  (extracellular)

849. alpha-Glucosidase (388), EC 3.2.1.20
   Maltose + H2O -> 2 alpha-D-Glucose  (extracellular)

850. beta-Galactosidase (389), EC 3.2.1.23
   Lactose + H2O -> alpha-D-Glucose + D-Galactose  (cytoplasm)

851. beta-Galactosidase (390), EC 3.2.1.23
   Lactose + H2O -> alpha-D-Glucose + D-Galactose  (cytoplasm)

852. beta-Galactosidase (391), EC 3.2.1.23
   Lactose + H2O -> alpha-D-Glucose + D-Galactose  (cytoplasm)

853. beta-Galactosidase (392), EC 3.2.1.23
   Lactose + H2O -> alpha-D-Glucose + D-Galactose  (cytoplasm)

854. beta-Galactosidase (393), EC 3.2.1.23
   Lactose + H2O -> alpha-D-Glucose + D-Galactose  (extracellular)

855. beta-Galactosidase (394), EC 3.2.1.23
   Lactose + H2O -> alpha-D-Glucose + D-Galactose  (extracellular)

856. beta-Galactosidase (395), EC 3.2.1.23
   Lactose + H2O -> alpha-D-Glucose + D-Galactose  (extracellular)

857. beta-Galactosidase (396), EC 3.2.1.23
   Lactose + H2O -> alpha-D-Glucose + D-Galactose  (extracellular)

858. Hexokinase (416), EC 2.7.1.1
   D-Glucosamine + ATP -> D-Glucosamine 6-phosphate + ADP  (cytoplasm)

859. Hexokinase (417), EC 2.7.1.1
   D-Glucosamine + ATP -> D-Glucosamine 6-phosphate + ADP  (cytoplasm)

860. Hexokinase (418), EC 2.7.1.1
   D-Glucosamine + ATP -> D-Glucosamine 6-phosphate + ADP  (cytoplasm)

861. alpha-Amylase (430), EC 3.2.1.1
   Starch -> alpha-D-Glucose  (extracellular)

862. alpha-Amylase (431), EC 3.2.1.1
   Starch -> alpha-D-Glucose  (extracellular)

863. alpha-Amylase (432), EC 3.2.1.1
   Glycogen -> alpha-D-Glucose  (extracellular)

864. alpha-Amylase (433), EC 3.2.1.1
   Glycogen -> alpha-D-Glucose  (extracellular)

865. 1,4-alpha-Glucan branching enzyme (434), EC 2.4.1.18
   Amylose -> Amylopectin  (extracellular)

866. Cellulose 1,4-beta-cellobiosidase (435), EC 3.2.1.91
   H2O + Cellulose -> D-Glucose + Cellotriose + Cellobiose  (extracellular)

867. Cellulase (444), EC 3.2.1.4
   Cellobiose -> 1,3-beta-D-Glucan  (extracellular)

868. Glucan 1,3-beta-glucosidase (420), EC 3.2.1.58
   1,3-beta-D-Glucan -> alpha-D-Glucose  (extracellular)

869. Glucan 1,3-beta-glucosidase (421), EC 3.2.1.58
   1,3-beta-D-Glucan -> alpha-D-Glucose  (extracellular)

870. Glucan 1,3-beta-glucosidase (422), EC 3.2.1.58
   1,3-beta-D-Glucan -> alpha-D-Glucose  (extracellular)

871. Glucan 1,3-beta-glucosidase (423), EC 3.2.1.58
   1,3-beta-D-Glucan -> alpha-D-Glucose  (extracellular)

872. Glucan 1,3-beta-glucosidase (424), EC 3.2.1.58
   1,3-beta-D-Glucan -> alpha-D-Glucose  (extracellular)

873. Glucan 1,3-beta-glucosidase (425), EC 3.2.1.58
   1,3-beta-D-Glucan -> alpha-D-Glucose  (extracellular)

874. Glucan 1,3-beta-glucosidase (426), EC 3.2.1.58
   1,3-beta-D-Glucan -> alpha-D-Glucose  (extracellular)

875. Glucan 1,3-beta-glucosidase (427), EC 3.2.1.58
   1,3-beta-D-Glucan -> alpha-D-Glucose  (extracellular)

876. Cellulase (445), EC 3.2.1.4
   Cellobiose -> 1,3-beta-D-Glucan  (extracellular)

877. Cellulase (446), EC 3.2.1.4
   Cellobiose -> 1,3-beta-D-Glucan  (extracellular)

878. Cellulase (447), EC 3.2.1.4
   Cellobiose -> 1,3-beta-D-Glucan  (extracellular)

879. Cellulase (448), EC 3.2.1.4
   Cellobiose -> 1,3-beta-D-Glucan  (extracellular)

880. Cellulose 1,4-beta-cellobiosidase (436), EC 3.2.1.91
   H2O + Cellulose -> D-Glucose + Cellotriose + Cellobiose  (extracellular)

881. Cellulose 1,4-beta-cellobiosidase (437), EC 3.2.1.91
   H2O + Cellulose -> D-Glucose + Cellotriose + Cellobiose  (extracellular)

882. Cellulose 1,4-beta-cellobiosidase (438), EC 3.2.1.91
   H2O + Cellulose -> D-Glucose + Cellotriose + Cellobiose  (extracellular)

883. Cellulase (439), EC 3.2.1.4
   Cellulose -> 1,3-beta-D-Glucan  (extracellular)

884. Cellulase (440), EC 3.2.1.4
   Cellulose -> 1,3-beta-D-Glucan  (extracellular)

885. Cellulase (441), EC 3.2.1.4
   Cellulose -> 1,3-beta-D-Glucan  (extracellular)

886. Cellulase (442), EC 3.2.1.4
   Cellulose -> 1,3-beta-D-Glucan  (extracellular)

887. Cellulase (443), EC 3.2.1.4
   Cellulose -> 1,3-beta-D-Glucan  (extracellular)

888. Mannosyl-oligosaccharide 1,2-alpha-mannosidase (449), EC 3.2.1.113
   Mannan -> D-Mannose  (extracellular)

889. Mannosyl-oligosaccharide 1,2-alpha-mannosidase (450), EC 3.2.1.113
   Mannan -> D-Mannose  (extracellular)

890. Mannosyl-oligosaccharide 1,2-alpha-mannosidase (451), EC 3.2.1.113
   Mannan -> D-Mannose  (extracellular)

891. Mannosyl-oligosaccharide 1,2-alpha-mannosidase (452), EC 3.2.1.113
   Mannan -> D-Mannose  (extracellular)

892. Mannosyl-oligosaccharide 1,2-alpha-mannosidase (453), EC 3.2.1.113
   Mannan -> D-Mannose  (extracellular)

893. Mannosyl-oligosaccharide 1,2-alpha-mannosidase (454), EC 3.2.1.113
   Mannan -> D-Mannose  (extracellular)

894. Mannosyl-oligosaccharide 1,2-alpha-mannosidase (455), EC 3.2.1.113
   Mannan -> D-Mannose  (extracellular)

895. Mannosyl-oligosaccharide 1,2-alpha-mannosidase (456), EC 3.2.1.113
   Mannan -> D-Mannose  (extracellular)

896. Polygalacturonase (457), EC 3.2.1.15
   Pectate -> D-Galacturonate  (extracellular)

897. alpha-N-Arabinofuranosidase (458), EC 3.2.1.55
   Arabinan -> L-Arabinose  (extracellular)

898. alpha-N-Arabinofuranosidase (459), EC 3.2.1.55
   Arabinan -> L-Arabinose  (extracellular)

899. alpha-N-Arabinofuranosidase (460), EC 3.2.1.55
   Arabinan -> L-Arabinose  (extracellular)

900. alpha-N-Arabinofuranosidase (461), EC 3.2.1.55
   Arabinan -> L-Arabinose  (extracellular)

901. alpha-N-Arabinofuranosidase (462), EC 3.2.1.55
   Arabinan -> L-Arabinose  (extracellular)

902. alpha-N-Arabinofuranosidase (463), EC 3.2.1.55
   Arabinan -> L-Arabinose  (extracellular)

903. Xylan 1,4-beta-xylosidase (464), EC 3.2.1.37
   Xylans -> D-Xylose  (extracellular)

904. Xylan 1,4-beta-xylosidase (465), EC 3.2.1.37
   Xylans -> D-Xylose  (extracellular)

905. Xylan 1,4-beta-xylosidase (466), EC 3.2.1.37
   Xylans -> D-Xylose  (extracellular)

906. Xylan 1,4-beta-xylosidase (467), EC 3.2.1.37
   Xylans -> D-Xylose  (extracellular)

907. Xylan 1,4-beta-xylosidase (468), EC 3.2.1.37
   Xylans -> D-Xylose  (extracellular)

908. Xylan 1,4-beta-xylosidase (469), EC 3.2.1.37
   Xylans -> D-Xylose  (extracellular)

909. Inorganic diphosphatase (470), EC 3.6.1.1
   Pyrophosphate -> 2 Orthophosphate  (cytoplasm)

910. Inorganic diphosphatase (471), EC 3.6.1.1
   Pyrophosphate -> 2 Orthophosphate  (cytoplasm)

911. Inorganic diphosphatase (472), EC 3.6.1.1
   Pyrophosphate -> 2 Orthophosphate  (mitochondria)

912. Inorganic diphosphatase (473), EC 3.6.1.1
   Pyrophosphate -> 2 Orthophosphate  (mitochondria)

913. D-Lactate dehydrogenase (cytochrome) (485), EC 1.1.2.4
   D-Lactate + 2 Ferricytochrome c -> Pyruvate + 2 Ferrocytochrome c  (mitochondria)

914. Pyruvate carboxylase (39), EC 6.4.1.1
   Pyruvate + CO2 + ATP -> Orthophosphate + Oxaloacetate + ADP  (mitochondria)

915. Malate dehydrogenase (79), EC 1.1.1.37
   NAD(+) + (S)-Malate <-> Oxaloacetate + NADH  (mitochondria)

916. Malate dehydrogenase (80), EC 1.1.1.37
   NAD(+) + (S)-Malate <-> Oxaloacetate + NADH  (mitochondria)

917. Malate dehydrogenase (81), EC 1.1.1.37
   NAD(+) + (S)-Malate <-> Oxaloacetate + NADH  (mitochondria)

918. Malate dehydrogenase (oxaloacetate-decarboxylating) (NAD-malic enzyme) (97), EC 1.1.1.38
   Oxaloacetate -> Pyruvate + CO2  (mitochondria)

919. Pyruvate carboxylase (40), EC 6.4.1.1
   Pyruvate + CO2 + ATP -> Orthophosphate + Oxaloacetate + ADP  (mitochondria)

920. Malate dehydrogenase (oxaloacetate-decarboxylating) (NAD-malic enzyme) (98), EC 1.1.1.38
   Oxaloacetate -> Pyruvate + CO2  (mitochondria)

921. Pyruvate carboxylase (41), EC 6.4.1.1
   Pyruvate + CO2 + ATP -> Orthophosphate + Oxaloacetate + ADP  (mitochondria)

922. Pyruvate dehydrogenase (lipoamide) (112), EC 1.2.4.1
   Pyruvate + Lipoamide -> CO2 + S-Acetyldihydrolipoamide  (mitochondria)

923. Acetolactate synthase (611), EC 4.1.3.18
   Pyruvate + 2-Oxobutanoate -> CO2 + 2-Aceto-2-hydroxy butyrate  (mitochondria)

924. Ketol-acid reductoisomerase (614), EC 1.1.1.86
   NADPH + 2-Aceto-2-hydroxy butyrate -> NADP(+) + (R)-2,3-dihydroxy-3-methylbutanoate  (mitochondria)

925. Dihydroxy acid dehydratase (616), EC 4.2.1.9
   (R)-2,3-dihydroxy-3-methylbutanoate -> 3-Methyl-2-oxobutanoate  (mitochondria)

926. Acetolactate synthase (612), EC 4.1.3.18
   2 Pyruvate -> CO2 + 2-Acetolactate  (mitochondria)

927. Ketol-acid reductoisomerase (613), EC 1.1.1.86
   NADPH + 2-Acetolactate -> NADP(+) + (R)-3-Hydroxy-3-methyl-2-oxobutanoate  (mitochondria)

928. Dihydroxy acid dehydratase (615), EC 4.2.1.9
   (R)-3-Hydroxy-3-methyl-2-oxobutanoate -> (R)-2-Oxoisovalerate  (mitochondria)

929. ADP/ATP carrier protein (486)
   Orthophosphate [cytoplasm] + H2O [mitochondria] + Proton (energy metabolism) [cytoplasm] + ATP [mitochondria] + ADP [cytoplasm] -> Orthophosphate [mitochondria] + H2O [cytoplasm] + Proton (energy metabolism) [mitochondria] + ATP [cytoplasm] + ADP [mitochondria]

930. NADPH oxidase (487), EC 1.6.3.1
   Oxygen + NADPH -> NADP(+) + Hydrogen peroxide  (cytoplasm)

931. Electron-transferring-flavoprotein dehydrogenase (489), EC 1.5.5.1
   Ubiquinone + FADH2 -> Ubiquinol + FAD  (mitochondria)

932. Amidase (526), EC 3.5.1.4
   4-Guanidino-butanamide -> NH3 + 4-Guanidino-butanoate  (cytoplasm)

933. Amidase (527), EC 3.5.1.4
   4-Guanidino-butanamide -> NH3 + 4-Guanidino-butanoate  (cytoplasm)

934. Amidase (528), EC 3.5.1.4
   4-Guanidino-butanamide -> NH3 + 4-Guanidino-butanoate  (cytoplasm)

935. Amidase (529), EC 3.5.1.4
   4-Guanidino-butanamide -> NH3 + 4-Guanidino-butanoate  (cytoplasm)

936. ATP sulfurylase (533), EC 2.7.7.4
   Sulfate + ATP -> Pyrophosphate + Adenylylsulfate  (cytoplasm)

937. Adenylylsulfate kinase (534), EC 2.7.1.25
   ATP + Adenylylsulfate -> 3'-Phosphoadenylylsulfate + ADP  (cytoplasm)

938. Glycine hydroxymethyltransferase (560), EC 2.1.2.1
   Tetrahydrofolate + L-Serine <-> 5,10-Methylenetetrahydrofolate + Glycine  (mitochondria)

939. Glycine dehydrogenase (578), EC 1.4.4.2
   Lipoamide + Glycine <-> S-Aminomethyldihydrolipoylprotein + CO2  (mitochondria)

940. Methylenetetrahydrofolate reductase (NADPH) (146), EC 1.5.1.20
   NADPH + 5,10-Methylenetetrahydrofolate + H+ -> NADP(+) + 5-Methyltetrahydrofolate  (mitochondria)

941. Methylenetetrahydrofolate reductase (NADPH) (147), EC 1.5.1.20
   NADPH + 5,10-Methylenetetrahydrofolate + H+ -> NADP(+) + 5-Methyltetrahydrofolate  (mitochondria)

942. L-Serine dehydratase (581), EC 4.2.1.16
   L-Threonine -> 2-Oxobutanoate + NH3  (mitochondria)

943. L-Serine dehydratase (582), EC 4.2.1.16
   L-Threonine -> 2-Oxobutanoate + NH3  (mitochondria)

944. L-Serine dehydratase (583), EC 4.2.1.16
   L-Threonine -> 2-Oxobutanoate + NH3  (mitochondria)

945. Isopropylmalate isomerase (618), EC 4.2.1.33
   3-Isopropylmalate <-> 2-Isopropylmalate  (cytoplasm)

946. Isopropylmalate isomerase (619), EC 4.2.1.33
   2-Isopropylmaleate <-> 2-Isopropylmalate  (cytoplasm)

947. 2-Methylcitrate dehydratase (622), EC 4.2.1.79
   2-Hydroxybutane-1,2,4-tricarboxylate <-> But-1-ene-1,2,4-tricarboxylate  (mitochondria)

948. Homoaconitate hydratase (623), EC 4.2.1.36
   Homoisocitrate <-> But-1-ene-1,2,4-tricarboxylate  (mitochondria)

949. Homoisocitrate dehydrogenase (624), EC 1.1.1.155
   NAD(+) + Homoisocitrate <-> Oxaloglutarate + NADH + CO2  (mitochondria)

950. Non enzymatic reaction (625)
   Oxaloglutarate <-> CO2 + 2-Oxoadipate  (mitochondria)

951. Lysyl-tRNA synthetase (633), EC 6.1.1.6
   L-Lysine + tRNA(Lys) + ATP -> Pyrophosphate + L-Lysyl-tRNA(Lys) + AMP  (mitochondria)

952. Lysyl-tRNA synthetase (634), EC 6.1.1.6
   L-Lysine + tRNA(Lys) + ATP -> Pyrophosphate + L-Lysyl-tRNA(Lys) + AMP  (mitochondria)

953. Tryptophanyl-tRNA synthetase (686), EC 6.1.1.2
   L-Tryptophan + tRNA + ATP -> L-Tryptophanyl-tRNA(Trp) + Pyrophosphate + AMP  (mitochondria)

954. Amidase (687), EC 3.5.1.4
   2-Phenylacetamide -> Phenylacetic acid + NH3  (cytoplasm)

955. Amidase (688), EC 3.5.1.4
   2-Phenylacetamide -> Phenylacetic acid + NH3  (cytoplasm)

956. Amidase (689), EC 3.5.1.4
   2-Phenylacetamide -> Phenylacetic acid + NH3  (cytoplasm)

957. Amidase (690), EC 3.5.1.4
   2-Phenylacetamide -> Phenylacetic acid + NH3  (cytoplasm)

958. Amidase (691), EC 3.5.1.4
   Indole-3-acetamide -> NH3 + Indole-3-acetate  (cytoplasm)

959. Amidase (692), EC 3.5.1.4
   Indole-3-acetamide -> NH3 + Indole-3-acetate  (cytoplasm)

960. Amidase (693), EC 3.5.1.4
   Indole-3-acetamide -> NH3 + Indole-3-acetate  (cytoplasm)

961. Amidase (694), EC 3.5.1.4
   Indole-3-acetamide -> NH3 + Indole-3-acetate  (cytoplasm)

962. Non enzymatic reaction (704)
   L-Glutamate 5-semialdehyde <-> (S)-1-Pyrroline-5-carboxylate  (mitochondria)

963. delta-1-Pyrroline-5-carboxylate dehydrogenase (546), EC 1.5.1.12
   (S)-1-Pyrroline-5-carboxylate + NAD(+) -> NADH + L-Glutamate  (mitochondria)

964. delta-1-Pyrroline-5-carboxylate dehydrogenase (547), EC 1.5.1.12
   (S)-1-Pyrroline-5-carboxylate + NAD(+) -> NADH + L-Glutamate  (mitochondria)

965. delta-1-Pyrroline-5-carboxylate dehydrogenase (548), EC 1.5.1.12
   (S)-1-Pyrroline-5-carboxylate + NAD(+) -> NADH + L-Glutamate  (mitochondria)

966. Pyrroline-5-carboxylate reductase (706), EC 1.5.1.2
   L-1-Pyrroline-3-hydroxy-5-carboxylate + NADPH -> NADP(+) + trans-4-Hydroxy-L-proline  (cytoplasm)

967. Pyrroline-5-carboxylate reductase (707), EC 1.5.1.2
   L-1-Pyrroline-3-hydroxy-5-carboxylate + NADH -> NAD(+) + trans-4-Hydroxy-L-proline  (cytoplasm)

968. Proline dehydrogenase (708), EC 1.5.99.8
   L-Proline + NAD(+) -> (S)-1-Pyrroline-5-carboxylate + NADH  (mitochondria)

969. Aldehyde dehydrogenase (NAD+) (709), EC 1.2.1.3
   NAD(+) + 4-Aminobutyraldehyde -> NADH + 4-Aminobutanoate  (mitochondria)

970. Aldehyde dehydrogenase (NAD+) (710), EC 1.2.1.3
   NAD(+) + 4-Aminobutyraldehyde -> NADH + 4-Aminobutanoate  (mitochondria)

971. Aldehyde dehydrogenase (NAD+) (711), EC 1.2.1.3
   NAD(+) + 4-Aminobutyraldehyde -> NADH + 4-Aminobutanoate  (mitochondria)

972. Aldehyde dehydrogenase (NAD+) (712), EC 1.2.1.3
   NAD(+) + 4-Aminobutyraldehyde -> NADH + 4-Aminobutanoate  (mitochondria)

973. Aldehyde dehydrogenase (NAD+) (713), EC 1.2.1.3
   NAD(+) + 4-Aminobutyraldehyde -> NADH + 4-Aminobutanoate  (mitochondria)

974. Aldehyde dehydrogenase (NAD+) (714), EC 1.2.1.3
   NAD(+) + (S)-Lactaldehyde <-> NADH + L-Lactate  (mitochondria)

975. Lactic acid dehydrogenase (484), EC 1.1.2.3
   L-Lactate + 2 Ferricytochrome c -> Pyruvate + 2 Ferrocytochrome c  (mitochondria)

976. Aldehyde dehydrogenase (NAD+) (715), EC 1.2.1.3
   NAD(+) + (S)-Lactaldehyde <-> NADH + L-Lactate  (mitochondria)

977. Aldehyde dehydrogenase (NAD+) (716), EC 1.2.1.3
   NAD(+) + (S)-Lactaldehyde <-> NADH + L-Lactate  (mitochondria)

978. Aldehyde dehydrogenase (NAD+) (717), EC 1.2.1.3
   NAD(+) + (S)-Lactaldehyde <-> NADH + L-Lactate  (mitochondria)

979. Aldehyde dehydrogenase (NAD+) (718), EC 1.2.1.3
   NAD(+) + (S)-Lactaldehyde <-> NADH + L-Lactate  (mitochondria)

980. Nitrilase (719), EC 3.5.5.1
   alpha-Aminopropiononitrile -> NH3 + L-Alanine  (cytoplasm)

981. Nitrilase (720), EC 3.5.5.1
   gamma-Amino-gamma-cyanobutanoate -> NH3 + L-Glutamate  (cytoplasm)

982. Glycylpeptide N-tetradecanoyltransferase (721), EC 2.3.1.97
   Tetradecanoyl-CoA + Glycylpeptide -> N-Tetradecanoylglycylpeptide + CoA  (cytoplasm)

983. Adenylate cyclase (728), EC 4.6.1.1
   ATP -> Pyrophosphate + 3',5'-Cyclic AMP  (cytoplasm)

984. 3',5'-Cyclic-nucleotide phosphodiesterase (749), EC 3.1.4.17
   3',5'-Cyclic AMP -> AMP  (cytoplasm)

985. 3',5'-Cyclic-nucleotide phosphodiesterase (750), EC 3.1.4.17
   3',5'-Cyclic AMP -> AMP  (cytoplasm)

986. AMP deaminase (748), EC 3.5.4.6
   AMP -> NH3 + IMP  (cytoplasm)

987. 3',5'-Cyclic-nucleotide phosphodiesterase (751), EC 3.1.4.17
   3',5'-Cyclic dAMP -> dAMP  (cytoplasm)

988. 5'-Nucleotidase (834), EC 3.1.3.5
   dAMP -> Orthophosphate + Deoxyadenosine  (cytoplasm)

989. Adenosine deaminase (790), EC 3.5.4.4
   Deoxyadenosine -> NH3 + Deoxyinosine  (cytoplasm)

990. 5'-Nucleotidase (835), EC 3.1.3.5
   dAMP -> Orthophosphate + Deoxyadenosine  (cytoplasm)

991. 5'-Nucleotidase (836), EC 3.1.3.5
   dAMP -> Orthophosphate + Deoxyadenosine  (cytoplasm)

992. 3',5'-Cyclic-nucleotide phosphodiesterase (752), EC 3.1.4.17
   3',5'-Cyclic IMP -> IMP  (cytoplasm)

993. 3',5'-Cyclic-nucleotide phosphodiesterase (753), EC 3.1.4.17
   3',5'-Cyclic GMP -> GMP  (cytoplasm)

994. 3',5'-Cyclic-nucleotide phosphodiesterase (754), EC 3.1.4.17
   3',5'-Cyclic CMP -> CMP  (cytoplasm)

995. Allantoinase (755), EC 3.5.2.5
   Allantoin <-> Allantoate  (cytoplasm)

996. Thioredoxin reductase (778), EC 1.6.4.5
   Oxidized thioredoxin + NADPH -> Reduced thioredoxin + NADP(+)  (mitochondria)

997. Adenylate kinase (802), EC 2.7.4.3
   ATP + AMP <-> 2 ADP  (cytoplasm)

998. Adenylate kinase (803), EC 2.7.4.3
   GTP + AMP <-> GDP + ADP  (cytoplasm)

999. Adenylate kinase (805), EC 2.7.4.3
   ATP + AMP <-> 2 ADP  (mitochondria)

1000. Adenylate kinase (806), EC 2.7.4.3
   GTP + AMP <-> GDP + ADP  (mitochondria)

1001. Adenylate kinase (807), EC 2.7.4.3
   ITP + AMP <-> IDP + ADP  (mitochondria)

1002. Nucleoside-diphosphate kinase (815), EC 2.7.4.6
   GDP + ATP <-> GTP + ADP  (cytoplasm)

1003. CMP glycosylase (827), EC 3.2.2.10
   CMP -> D-Ribose 5-phosphate + Cytosine  (cytoplasm)

1004. Cytosine deaminase (768), EC 3.5.4.1
   Cytosine -> Uracil + NH3  (cytoplasm)

1005. 5'-Nucleotidase (837), EC 3.1.3.5
   dGMP -> Orthophosphate + Deoxyguanosine  (cytoplasm)

1006. 5'-Nucleotidase (838), EC 3.1.3.5
   dGMP -> Orthophosphate + Deoxyguanosine  (cytoplasm)

1007. 5'-Nucleotidase (839), EC 3.1.3.5
   dGMP -> Orthophosphate + Deoxyguanosine  (cytoplasm)

1008. 5'-Nucleotidase (840), EC 3.1.3.5
   dCMP -> Orthophosphate + Deoxycytidine  (cytoplasm)

1009. Cytidine deaminase (775), EC 3.5.4.5
   Deoxycytidine -> NH3 + Deoxyuridine  (cytoplasm)

1010. 5'-Nucleotidase (841), EC 3.1.3.5
   dCMP -> Orthophosphate + Deoxycytidine  (cytoplasm)

1011. 5'-Nucleotidase (842), EC 3.1.3.5
   dCMP -> Orthophosphate + Deoxycytidine  (cytoplasm)

1012. 5'-Nucleotidase (843), EC 3.1.3.5
   CMP -> Orthophosphate + Cytidine  (cytoplasm)

1013. Uridine kinase (770), EC 2.7.1.48
   GTP + Cytidine -> GDP + CMP  (cytoplasm)

1014. Cytidine deaminase (774), EC 3.5.4.5
   Cytidine -> Uridine + NH3  (cytoplasm)

1015. 5'-Nucleotidase (844), EC 3.1.3.5
   CMP -> Orthophosphate + Cytidine  (cytoplasm)

1016. 5'-Nucleotidase (845), EC 3.1.3.5
   CMP -> Orthophosphate + Cytidine  (cytoplasm)

1017. 5'-Nucleotidase (846), EC 3.1.3.5
   AMP -> Orthophosphate + Adenosine  (cytoplasm)

1018. 5'-Nucleotidase (847), EC 3.1.3.5
   AMP -> Orthophosphate + Adenosine  (cytoplasm)

1019. 5'-Nucleotidase (848), EC 3.1.3.5
   AMP -> Orthophosphate + Adenosine  (cytoplasm)

1020. Nucleoside triphosphatase (869), EC 3.6.1.15
   GTP -> 3 Orthophosphate + Guanosine  (cytoplasm)

1021. AMP deaminase (871), EC 3.2.2.4
   AMP -> D-Ribose 5-phosphate + Adenine  (cytoplasm)

1022. Type II fatty acid synthase (888), EC 1.6.5.3, 1.1.1.100
   8 NADPH + 4 Malonyl-[acp] + Acyl-[acp] -> 8 NADP(+) + 4 CO2 + Decanoyl-[acp] + 4 Acyl-carrier protein  (mitochondria)

1023. Type II fatty acid synthase (889), EC 1.6.5.3, 1.1.1.100
   10 NADPH + 5 Malonyl-[acp] + Acyl-[acp] -> 10 NADP(+) + 5 CO2 + Dodecanoyl-[acp] + 5 Acyl-carrier protein  (mitochondria)

1024. Type II fatty acid synthase (890), EC 1.6.5.3, 1.1.1.100
   12 NADPH + 6 Malonyl-[acp] + Acyl-[acp] -> 12 NADP(+) + 6 CO2 + Myristoyl-[acp] + 6 Acyl-carrier protein  (mitochondria)

1025. Type II fatty acid synthase (891), EC 1.6.5.3, 1.1.1.100
   11 NADPH + 6 Malonyl-[acp] + Acyl-[acp] -> 11 NADP(+) + 6 CO2 + Tetradecenoyl-[acp] + 6 Acyl-carrier protein  (mitochondria)

1026. Type II fatty acid synthase (892), EC 1.6.5.3, 1.1.1.100
   14 NADPH + 7 Malonyl-[acp] + Acyl-[acp] -> 14 NADP(+) + 7 CO2 + Hexadecanoyl-[acp] + 7 Acyl-carrier protein  (mitochondria)

1027. Type II fatty acid synthase (893), EC 1.6.5.3, 1.1.1.100
   13 NADPH + 7 Malonyl-[acp] + Acyl-[acp] -> 13 NADP(+) + 7 CO2 + Hexadecenoyl-[acp] + 7 Acyl-carrier protein  (mitochondria)

1028. Type II fatty acid synthase (894), EC 1.6.5.3, 1.1.1.100
   16 NADPH + 8 Malonyl-[acp] + Acyl-[acp] -> 16 NADP(+) + 8 CO2 + Stearoyl-[acp] + 8 Acyl-carrier protein  (mitochondria)

1029. Type II fatty acid synthase (895), EC 1.6.5.3, 1.1.1.100
   15 NADPH + 8 Malonyl-[acp] + Acyl-[acp] -> 15 NADP(+) + 8 CO2 + Oleoyl-[acp] + 8 Acyl-carrier protein  (mitochondria)

1030. Type II fatty acid synthase (896), EC 1.6.5.3, 1.1.1.100
   14 NADPH + 8 Malonyl-[acp] + Acyl-[acp] -> 14 NADP(+) + 8 CO2 + Linolenoyl-[acp] + 8 Acyl-carrier protein  (mitochondria)

1031. Type II fatty acid synthase (897), EC 1.6.5.3, 1.1.1.100
   34 NADPH + 17 Malonyl-[acp] + 2 Acyl-[acp] -> 34 NADP(+) + 17 CO2 + 2 Pentadecanoic acid-[acp] + 17 Acyl-carrier protein  (mitochondria)

1032. Type II fatty acid synthase (898), EC 1.6.5.3, 1.1.1.100
   12 NADPH + 7 Malonyl-[acp] + Acyl-[acp] -> 12 NADP(+) + 7 CO2 + Hexadecadienoic acid-[acp] + 7 Acyl-carrier protein  (mitochondria)

1033. Type II fatty acid synthase (899), EC 1.6.5.3, 1.1.1.100
   38 NADPH + 19 Malonyl-[acp] + 2 Acyl-[acp] -> 38 NADP(+) + 19 CO2 + 2 Heptadecanoic acid-[acp] + 19 Acyl-carrier protein  (mitochondria)

1034. Type II fatty acid synthase (900), EC 1.6.5.3, 1.1.1.100
   13 NADPH + 8 Malonyl-[acp] + Acyl-[acp] -> 13 NADP(+) + 8 CO2 + Octadecatrienoic acid-[acp] + 8 Acyl-carrier protein  (mitochondria)

1035. Type II fatty acid synthase (901), EC 1.6.5.3, 1.1.1.100
   18 NADPH + 9 Malonyl-[acp] + Acyl-[acp] -> 18 NADP(+) + 9 CO2 + Eicosanoic acid-[acp] + 9 Acyl-carrier protein  (mitochondria)

1036. 3-Oxoacyl-[acyl-carrier-protein] synthase (911), EC 2.3.1.41
   Malonyl-[acp] + Acyl-[acp] -> CO2 + Acyl-carrier protein + Oxoacyl-[acp]  (mitochondria)

1037. Choline kinase (951), EC 2.7.1.32
   Choline + ATP -> Choline phosphate + ADP  (cytoplasm)

1038. Ethanolamine kinase (954), EC 2.7.1.82
   Ethanolamine + ATP -> Ethanolamine phosphate + ADP  (cytoplasm)

1039. Diacylglycerol pyrophosphate phosphatase (975), EC 3.1.3.-, 3.1.3.4
   Diacylglycerol pyrophosphate -> Orthophosphate + Phosphatidate  (cytoplasm)

1040. Diacylglycerol pyrophosphate phosphatase (976), EC 3.1.3.-, 3.1.3.4
   Diacylglycerol pyrophosphate -> Orthophosphate + Phosphatidate  (cytoplasm)

1041. Cytidylate kinase (980), EC 2.7.4.14
   CMP + ATP <-> CDP + ADP  (mitochondria)

1042. Nucleoside-diphosphate kinase (979), EC 2.7.4.6
   CDP + ATP <-> CTP + ADP  (mitochondria)

1043. CDP-diacylglycerol synthetase (940), EC 2.7.7.41
   Phosphatidate + CTP <-> Pyrophosphate + CDPdiacylglycerol  (mitochondria)

1044. Phosphatidylserine synthase (943), EC 2.7.8.8
   L-Serine + CDPdiacylglycerol <-> Phosphatidylserine + CMP  (mitochondria)

1045. Phosphatidylserine decarboxylase (947), EC 4.1.1.65
   Phosphatidylserine -> Phosphatidylethanolamine + CO2  (mitochondria)

1046. Phosphatidylserine synthase (969), EC 2.7.8.8
   sn-Glycerol 3-phosphate + CDPdiacylglycerol <-> Phosphatidylglycerophosphate + CMP  (mitochondria)

1047. Phosphatidylglycerol phosphate phosphatase a (970), EC 3.1.3.27
   Phosphatidylglycerophosphate -> Orthophosphate + Phosphatidylglycerol  (mitochondria)

1048. Cardiolipin synthase (971), EC 2.7.8.5
   Phosphatidylglycerol + CDPdiacylglycerol -> CMP + Cardiolipin  (mitochondria)

1049. Mevalonate kinase (998), EC 2.7.1.36
   (R)-Mevalonate + ATP -> (R)-5-Phosphomevalonate + ADP  (cytoplasm)

1050. Mevalonate kinase (1000), EC 2.7.1.36
   (R)-Mevalonate + GTP -> (R)-5-Phosphomevalonate + GDP  (cytoplasm)

1051. C-14 sterol reductase (1014), EC 1.3.1.70
   NADPH + 4,4-Dimethylcholesta-8,14,24-trienol -> NADP(+) + 4,4-Dimethylzymosterol  (cytoplasm)

1052. C-4 sterol methyl oxidase (1017), EC 1.14.13.72
   3 Oxygen + 4,4-Dimethylzymosterol -> Intermediate methylzymosterol I  (cytoplasm)

1053. C-3 sterol dehydrogenase (1020), EC 5.3.3.1
   Intermediate methylzymosterol I -> Intermediate methylzymosterol II + CO2  (cytoplasm)

1054. C-3 sterol keto reductase (1022)
   NADPH + Intermediate methylzymosterol II -> NADP(+) + 4-Methylzymsterol  (cytoplasm)

1055. C-4 sterol methyl oxidase (1023), EC 1.14.13.72
   3 Oxygen + 4-Methylzymsterol -> Intermediate zymosterol I  (cytoplasm)

1056. C-3 sterol dehydrogenase (1026), EC 5.3.3.1
   Intermediate zymosterol I -> Intermediate zymosterol II + CO2  (cytoplasm)

1057. C-3 sterol keto reductase (1028)
   NADPH + Intermediate zymosterol II -> Zymosterol + NADP(+)  (cytoplasm)

1058. C-3 sterol dehydrogenase (1027), EC 5.3.3.1
   Intermediate zymosterol I -> Intermediate zymosterol II + CO2  (cytoplasm)

1059. C-4 sterol methyl oxidase (1024), EC 1.14.13.72
   3 Oxygen + 4-Methylzymsterol -> Intermediate zymosterol I  (cytoplasm)

1060. C-4 sterol methyl oxidase (1025), EC 1.14.13.72
   3 Oxygen + 4-Methylzymsterol -> Intermediate zymosterol I  (cytoplasm)

1061. C-3 sterol dehydrogenase (1021), EC 5.3.3.1
   Intermediate methylzymosterol I -> Intermediate methylzymosterol II + CO2  (cytoplasm)

1062. C-4 sterol methyl oxidase (1018), EC 1.14.13.72
   3 Oxygen + 4,4-Dimethylzymosterol -> Intermediate methylzymosterol I  (cytoplasm)

1063. C-4 sterol methyl oxidase (1019), EC 1.14.13.72
   3 Oxygen + 4,4-Dimethylzymosterol -> Intermediate methylzymosterol I  (cytoplasm)

1064. C-14 sterol reductase (1015), EC 1.3.1.70
   NADPH + 4,4-Dimethylcholesta-8,14,24-trienol -> NADP(+) + 4,4-Dimethylzymosterol  (cytoplasm)

1065. C-14 sterol reductase (1016), EC 1.3.1.70
   NADPH + 4,4-Dimethylcholesta-8,14,24-trienol -> NADP(+) + 4,4-Dimethylzymosterol  (cytoplasm)

1066. Nitrate reductase [NADPH] (1092), EC 1.7.1.3
   NADPH + Nitrate + H+ -> NADP(+) + Nitrite + H2O  (cytoplasm)

1067. Nitrite reductase (1093), EC 1.7.1.4
   3 NADPH + Nitrite + 3 H+ -> Ammonium hydroxide + 3 NADP(+) + H2O  (cytoplasm)

1068. Non enzymatic reaction (1095)
   Ammonium hydroxide <-> Hydroxyl + NH3  (cytoplasm)

1069. Nitrite reductase (1094), EC 1.7.1.4
   3 NADPH + Nitrite + 3 H+ -> Ammonium hydroxide + 3 NADP(+) + H2O  (cytoplasm)

1070. Nitrilase (1098), EC 3.5.5.1
   3-Indoleacetonitrile -> NH3 + Indoleacetate  (cytoplasm)

1071. 1103
   H2O + ATP -> Orthophosphate + H+ + ADP  (cytoplasm)

1072. AN0318.3, AN4859.3, AN8219.3, AN1628.3 (comp1)
   AN0318.3 + AN4859.3 + AN8219.3 + AN1628.3 -> AN0318.3:AN4859.3:AN8219.3:AN1628.3  (cytoplasm)

1073. AN2295.3, AN7000.3 (comp2)
   AN2295.3 + AN7000.3 -> AN2295.3:AN7000.3  (cytoplasm)

1074. AN2306.3, AN11239.3, AN0357.3, AN0747.3, AN8273.3, AN5597.3, AN4388.3 (comp3)
   AN2306.3 + AN11239.3 + AN0357.3 + AN0747.3 + AN8273.3 + AN5597.3 + AN4388.3 -> AN2306.3:AN11239.3:AN0357.3:AN0747.3:AN8273.3:AN5597.3:AN4388.3  (cytoplasm)

1075. AN2435.3, AN2436.3 (comp4)
   AN2435.3 + AN2436.3 -> AN2435.3:AN2436.3  (cytoplasm)

1076. AN2916.3, AN2332.3, AN1543.3 (comp5)
   AN2916.3 + AN2332.3 + AN1543.3 -> AN2916.3:AN2332.3:AN1543.3  (cytoplasm)

1077. AN2916.3, AN2332.3, AN8793.3 (comp6)
   AN2916.3 + AN2332.3 + AN8793.3 -> AN2916.3:AN2332.3:AN8793.3  (cytoplasm)

1078. AN3096.3, AN0092.3, AN1743.3, AN1957.3, AN3313.3 (comp7)
   AN3096.3 + AN0092.3 + AN1743.3 + AN1957.3 + AN3313.3 -> AN3096.3:AN0092.3:AN1743.3:AN1957.3:AN3313.3  (cytoplasm)

1079. AN3381.3, AN3380.3 (comp8)
   AN3381.3 + AN3380.3 -> AN3381.3:AN3380.3  (cytoplasm)

1080. AN4323.3, AN7878.3, AN5957.3 (comp9)
   AN4323.3 + AN7878.3 + AN5957.3 -> AN4323.3:AN7878.3:AN5957.3  (cytoplasm)

1081. AN4956.3, AN4430.3 (comp10)
   AN4956.3 + AN4430.3 -> AN4956.3:AN4430.3  (cytoplasm)

1082. AN5162.3, AN9403.3 (comp11)
   AN5162.3 + AN9403.3 -> AN5162.3:AN9403.3  (cytoplasm)

1083. AN5704.3, AN7489.3, AN0150.3, AN7909.3, AN3276.3 (comp12)
   AN5704.3 + AN7489.3 + AN0150.3 + AN7909.3 + AN3276.3 -> AN5704.3:AN7489.3:AN0150.3:AN7909.3:AN3276.3  (cytoplasm)

1084. AN5790.3, AN1003.3 (comp13)
   AN5790.3 + AN1003.3 -> AN5790.3:AN1003.3  (cytoplasm)

1085. AN5904.3, AN9408.3, AN9407.3 (comp14)
   AN5904.3 + AN9408.3 + AN9407.3 -> AN5904.3:AN9408.3:AN9407.3  (cytoplasm)

1086. AN5999.3, AN2243.3 (comp15)
   AN5999.3 + AN2243.3 -> AN5999.3:AN2243.3  (cytoplasm)

1087. AN6211.3, AN7604.3 (comp16)
   AN6211.3 + AN7604.3 -> AN6211.3:AN7604.3  (cytoplasm)

1088. AN6231.3, AN5444.3 (comp17)
   AN6231.3 + AN5444.3 -> AN6231.3:AN5444.3  (cytoplasm)

1089. AN6752.3, AN7111.3, AN5646.3 (comp18)
   AN6752.3 + AN7111.3 + AN5646.3 -> AN6752.3:AN7111.3:AN5646.3  (cytoplasm)

1090. AN7815.3, AN7814.3 (comp19)
   AN7815.3 + AN7814.3 -> AN7815.3:AN7814.3  (cytoplasm)

1091. AN7873.3, AN7880.3 (comp20)
   AN7873.3 + AN7880.3 -> AN7873.3:AN7880.3  (cytoplasm)

1092. AN9408.3, AN9407.3 (comp21)
   AN9408.3 + AN9407.3 -> AN9408.3:AN9407.3  (cytoplasm)

1093. Succinate CoA ligase (GDP forming) (72), EC 6.2.1.4
   Succinyl-CoA + Orthophosphate + GDP <-> Succinate + GTP + CoA  (mitochondria)

1094. Succinate-CoA ligase (ADP-forming) (73), EC 6.2.1.5
   Succinate + CoA + ATP <-> Succinyl-CoA + Orthophosphate + ADP  (mitochondria)

1095. Succinate dehydrogenase (ubiquinone) (74), EC 1.3.5.1
   Succinate + Ubiquinone <-> Ubiquinol + Fumarate  (mitochondria)

1096. Succinate dehydrogenase (75), EC 1.3.99.1
   Fumarate + FADH2 -> Succinate + FAD  (mitochondria)

1097. Fumarate dehydratase (77), EC 4.2.1.2
   H2O + Fumarate <-> (S)-Malate  (mitochondria)

1098. Malate dehydrogenase (oxaloacetate-decarboxylating) (NAD-malic enzyme) (95), EC 1.1.1.38
   NAD(+) + (S)-Malate -> Pyruvate + NADH + H+ + CO2  (mitochondria)

1099. Malate dehydrogenase (oxaloacetate-decarboxylating) (NAD-malic enzyme) (96), EC 1.1.1.38
   NAD(+) + (S)-Malate -> Pyruvate + NADH + H+ + CO2  (mitochondria)

1100. Shikimate kinase I, II (653), EC 2.7.1.71
   Shikimate + ATP -> Shikimate 3-phosphate + ADP  (cytoplasm)

1101. Adenylate kinase (804), EC 2.7.4.3
   ITP + AMP <-> IDP + ADP  (cytoplasm)

1102. Nucleoside-diphosphate kinase (816), EC 2.7.4.6
   IDP + ATP <-> ITP + ADP  (cytoplasm)